SRR9205809.asm1 (Gibbons-Lab/2021_microbiome_course_data): Transport, ABC system
Organism: an organism or community that the file does not name
4 reactions and 5 genes.
The model file names no subsystems; reactions are grouped by the subsystem or pathway that their identifiers have in BiGG, VMH, KEGG or MetaCyc, so a group may be only a fragment of its pathway.

- L-alanine-L-glutamate [periplasm] + ATP [cytosol] + H2O [cytosol] -> L-alanine-L-glutamate [cytosol] + ADP [cytosol] + H+ [cytosol] + Phosphate [cytosol]. L Alaninylglutamate  LalaLglu  transport via ABC system  periplasm, encoded by k141_48_121.
- ATP [cytosol] + L-Carnosine [periplasm] + H2O [cytosol] -> ADP [cytosol] + L-Carnosine [cytosol] + H+ [cytosol] + Phosphate [cytosol]. Carnosine transport via ABC system  periplasm, encoded by k141_48_121.
- ATP [cytosol] + H2O [cytosol] + Phenylacetaldehyde [periplasm] -> ADP [cytosol] + H+ [cytosol] + Phenylacetaldehyde [cytosol] + Phosphate [cytosol]. Phenylacetaldehyde transport via ABC system  periplasm, encoded by k141_66_35.
- ATP [cytosol] + H2O [cytosol] + Urea [periplasm] -> ADP [cytosol] + H+ [cytosol] + Phosphate [cytosol] + Urea [cytosol]. Urea transport via ABC system (periplasm), encoded by (k141_35_88 and k141_36_26) or (k141_36_26 and k141_66_114). Rhea 32803, 32804; MetaNetX MNXR105155.

Genes: k141_48_121, k141_66_35, k141_35_88, k141_36_26, k141_66_114